Pathway: Benzoate degradation - Escherichia coli O145:H28 RM13516 (EHEC)
KEGG pathway ecoh00362
Organism: Escherichia coli O145:H28 RM13516 (EHEC) (Prokaryotes > Bacteria > Enterobacteria > Escherichia)
Genes are placed on KEGG's reference pathway by orthology. The organism may not use every step.
Class: Metabolism > Xenobiotics biodegradation and metabolism

Reactions:
- 2-Hydroxy-2,4-pentadienoate => 4-Hydroxy-2-oxopentanoate. 2-Hydroxy-2,4-pentadienoate + H2O <=> 4-Hydroxy-2-oxopentanoate (R02601, EC 4.2.1.80). Catalysed by 2-keto-4-pentenoate hydratase: mhpD (ECRM13516_0330).
- 4-Hydroxy-2-oxopentanoate => Acetaldehyde + Pyruvate. Acetaldehyde + Pyruvate <=> 4-Hydroxy-2-oxopentanoate (R00750, EC 4.1.3.39). Catalysed by 4-hydroxy 2-oxovalerate aldolase: mhpE (ECRM13516_0332).
- Acetaldehyde <=> Acetyl-CoA. Acetaldehyde + CoA + NAD+ <=> Acetyl-CoA + NADH + H+ (R00228, EC 1.2.1.10). Catalysed by acetaldehyde dehydrogenase: mhpF (ECRM13516_0331).
- 2-Hydroxymuconate <=> gamma-Oxalocrotonate (R03966, EC 5.3.2.6). Catalysed by 4-oxalocrotonate tautomerase: ydcE (ECRM13516_1817).
- 3-Oxoadipyl-CoA => Succinyl-CoA + Acetyl-CoA. Succinyl-CoA + Acetyl-CoA <=> CoA + 3-Oxoadipyl-CoA (R00829, EC 2.3.1.16). Catalysed by acetyl-CoA acyltransferase: fadI (ECRM13516_3044), fadA (ECRM13516_4696).
- 3-Hydroxypimeloyl-CoA => 3-Oxopimeloyl-CoA. 3-Hydroxypimeloyl-CoA + NAD+ <=> 3-Oxopimeloyl-CoA + NADH + H+ (R05305, EC 1.1.1.35). Catalysed by 3-hydroxyacyl-CoA dehydrogenase / enoyl-CoA hydratase / 3-hydroxybutyryl-CoA epimerase: fadJ (ECRM13516_3043); 3-hydroxyacyl-CoA dehydrogenase / enoyl-CoA hydratase / 3-hydroxybutyryl-CoA epimerase / enoyl-CoA isomerase: fadB (ECRM13516_4697).
- 3-Oxopimeloyl-CoA => Glutaryl-CoA. 3-Oxopimeloyl-CoA + CoA <=> Glutaryl-CoA + Acetyl-CoA (R05586, EC 2.3.1.16). Catalysed by acetyl-CoA acyltransferase: fadI, fadA.
- Crotonoyl-CoA => (S)-3-Hydroxybutanoyl-CoA. (S)-3-Hydroxybutanoyl-CoA <=> Crotonoyl-CoA + H2O (R03026, EC 4.2.1.17). Catalysed by enoyl-CoA hydratase: paaA (ECRM13516_1761); 3-hydroxyacyl-CoA dehydrogenase / enoyl-CoA hydratase / 3-hydroxybutyryl-CoA epimerase: fadJ; 3-hydroxyacyl-CoA dehydrogenase / enoyl-CoA hydratase / 3-hydroxybutyryl-CoA epimerase / enoyl-CoA isomerase: fadB.
- (S)-3-Hydroxybutanoyl-CoA => Acetoacetyl-CoA. (S)-3-Hydroxybutanoyl-CoA + NADP+ <=> Acetoacetyl-CoA + NADPH + H+ (R01976, EC 1.1.1.157). Catalysed by 3-hydroxybutyryl-CoA dehydrogenase: ECRM13516_1842.
- Acetoacetyl-CoA => Acetyl-CoA. 2 Acetyl-CoA <=> CoA + Acetoacetyl-CoA (R00238, EC 2.3.1.16, 2.3.1.9). Catalysed by acetyl-CoA C-acetyltransferase: ECRM13516_1843, yqeF (ECRM13516_3573); acetyl-CoA acyltransferase: fadI, fadA.
- 3-Hydroxybenzoate => 2,5-Dihydroxybenzoate. 3-Hydroxybenzoate + Oxygen + NADH + H+ <=> 2,5-Dihydroxybenzoate + NAD+ + H2O (R02589, EC 1.14.13.24). Catalysed by 3-hydroxybenzoate 6-monooxygenase: ECRM13516_3724.
